A KEGG organism pathway
Organism: Pteropus vampyrus (Indian flying fox) (Eukaryotes > Animals > Mammals > Chiroptera)
Projected from a reference pathway through KEGG orthologs, so not all of it need apply to this organism.

## Interactions and regulation (reference wiring, genes placed by orthology)
  Key: -> activation, -| inhibition, => induced expression, =| repressed expression, --- binding, -+- dissociation, ..> indirect effect, -/- lost interaction, ... state change.
  CD80/CD86 -> CD28
  120597570 [MHC2] group (120597570 [MHC2], 120597603 [MHC2], 120597605 [MHC2], 120597654 [MHC2], 120597655 [MHC2], 120597657 [MHC2], 120597658 [MHC2], 120597659 [MHC2], 120597661 [MHC2], 120597662 [MHC2], 120597678 [MHC2], 120597680 [MHC2]) -> 120589132 [TRBV]
  FASLG -> FAS
  120589178 [MHC1] group (120589178 [MHC1], 120589505 [MHC1], 120592308 [MHC1], 120592320 [MHC1], 120592626 [MHC1], 120599497 [MHC1], 120606422 [MHC1], 120613145 [MHC1], 120615897 [MHC1], 120616337 [MHC1], 120616593 [MHC1], 120618951 [MHC1]) -> 120589132 [TRBV]
  CD40LG -> CD40
  CD86 -> CD28

## Genes
  TPO (120596537): thyroid peroxidase [K00431; EC 1.11.1.8]
  120608540: granzyme B [K01353; EC 3.4.21.79]
  120608541: granzyme B [K01353; EC 3.4.21.79]
  CD40 (120603392): tumor necrosis factor receptor superfamily member 5 [K03160]
  CD40LG (120612438): CD40 ligand [K03161]
  TSHR (120619571): thyrotropin receptor isoform X1 [K04249]
  FASLG (120617668): tumor necrosis factor ligand superfamily member 6 [K04389]
  FAS (120609345): tumor necrosis factor receptor superfamily member 6 isoform X1 [K04390]
  TSHB (120584959): thyrotropin subunit beta [K05251]
  CD80 (120586659): CD80 antigen [K05412]
  CD86 (120586695): T-lymphocyte activation antigen CD86 isoform X1 [K05413]
  120589528: interferon alpha-1-like [K05414]
  120589531: interferon alpha-5-like [K05414]
  120605312: interferon alpha-4-like [K05414]
  120606426: interferon alpha-1-like [K05414]
  120617124: interferon alpha-1-like [K05414]
  IL5 (120616515): interleukin-5 [K05428]
  IL2 (120616276): interleukin-2 [K05429]
  IL4 (120616686): interleukin-4 [K05430]
  IL10 (120618001): interleukin-10 isoform X1 [K05443]
  CD28 (120587556): T-cell-specific surface glycoprotein CD28 isoform X1 [K06470]
  CTLA4 (120587558): cytotoxic T-lymphocyte protein 4 isoform X1 [K06538]
  120589178: saoe class I histocompatibility antigen, A alpha chain-like isoform X1 [K06751]
  120589505: class I histocompatibility antigen, Gogo-B*0101 alpha chain-like isoform X1 [K06751]
  120592308: class I histocompatibility antigen, Gogo-OKO alpha chain-like [K06751]
  120592320: saoe class I histocompatibility antigen, C alpha chain-like [K06751]
  120592626: patr class I histocompatibility antigen, B-2 alpha chain-like isoform X1 [K06751]
  120599497: saoe class I histocompatibility antigen, A alpha chain-like [K06751]
  120606422: class I histocompatibility antigen, Gogo-OKO alpha chain-like isoform X1 [K06751]
  120613145: patr class I histocompatibility antigen, A-126 alpha chain-like isoform X1 [K06751]
  120615897: patr class I histocompatibility antigen, A-126 alpha chain-like [K06751]
  120616337: HLA class I histocompatibility antigen, B alpha chain-like isoform X1 [K06751]
  120616593: H-2 class I histocompatibility antigen, Q10 alpha chain-like isoform X1 [K06751]
  120618951: HLA class I histocompatibility antigen, B alpha chain-like [K06751]
  120597570: HLA class II histocompatibility antigen, DR alpha chain [K06752]
  120597603: HLA class II histocompatibility antigen, DP beta 1 chain-like [K06752]
  120597605: HLA class II histocompatibility antigen, DO beta chain [K06752]
  120597654: HLA class II histocompatibility antigen, DO alpha chain isoform X1 [K06752]
  120597655: HLA class II histocompatibility antigen, DQ beta 1 chain-like isoform X1 [K06752]
  120597657: HLA class II histocompatibility antigen, DM alpha chain isoform X1 [K06752]
  120597658: HLA class II histocompatibility antigen, DM beta chain [K06752]
  120597659: boLa class II histocompatibility antigen, DQB*0101 beta chain-like isoform X1 [K06752]
  120597661: HLA class II histocompatibility antigen, DQ alpha 2 chain-like [K06752]
  120597662: HLA class II histocompatibility antigen, DO beta chain-like [K06752]
  120597678: LOW QUALITY PROTEIN: DLA class II histocompatibility antigen, DR-1 beta chain-like [K06752]
  120597680: HLA class II histocompatibility antigen, DQ alpha 2 chain-like [K06752]
  PRF1 (120609494): LOW QUALITY PROTEIN: perforin-1 [K07818]
  CGA (120594818): glycoprotein hormones alpha chain isoform X1 [K08522]
  120589132: T-cell receptor beta chain V region [K10785]
  TG (120588728): thyroglobulin [K10809]

Name of this pathway: Autoimmune thyroid disease - Pteropus vampyrus (Indian flying fox)
KEGG pathway pgig05320
Class: Human Diseases > Immune disease
